Purine metabolism in Helicobacter pylori 2018
Subsystem of Path2Models BMID000000142264, a genome-scale metabolic model of Helicobacter pylori 2018. It holds 58 reactions and 36 genes.
The model assigns no subsystems; reactions are grouped by the KEGG pathway of their KEGG reaction, so a group may be only a fragment of its pathway. Arrows are two-way because the pipeline did not curate directions.

1. ATP:D-ribose-5-phosphate diphosphotransferase, EC 2.7.6.1
   H(+) + AMP + 5-phosphoribosyl diphosphate ⇌ ATP + D-ribose 5-phosphate  (intracellular)
   Genes: hp2018_0725

2. D-Ribose 1,5-phosphomutase, EC 5.4.2.2, 5.4.2.7
   alpha-D-ribose 1-phosphate(2-) ⇌ D-ribose 5-phosphate  (intracellular)
   Genes: hp2018_1139 or hp2018_1238

3. 5-Phospho-D-ribosylamine:glycine ligase (ADP-forming), EC 6.3.4.13
   H(+) + N(1)-(5-phospho-D-ribosyl)glycinamide(1-) + ADP + phosphate ⇌ glycine + ATP + 5-phosphonato-D-ribosylaminium(1-)  (intracellular)
   Genes: hp2018_1178

4. 1-(5'-Phosphoribosyl)-5-amino-4-(N-succinocarboxamide)-imidazole AMP-lyase, EC 4.3.2.2
   (2S)-2-[5-amino-1-(5-O-phosphonato-beta-D-ribosyl)imidazole-4-carboxamido]succinate ⇌ 5-amino-1-(5-phospho-D-ribosyl)imidazole-4-carboxamide(2-) + fumarate(2-)  (intracellular)
   Genes: hp2018_1068

5. 1-(5'-Phosphoribosyl)-5-amino-4-imidazolecarboxamide:pyrophosphate phosphoribosyltransferase, EC 2.4.2.7
   5-phosphoribosyl diphosphate + 5-amino-4-imidazolecarboxyamide ⇌ diphosphate(3-) + 5-amino-1-(5-phospho-D-ribosyl)imidazole-4-carboxamide(2-)  (intracellular)
   Genes: hp2018_0561

6. ATP:polynucleotide adenylyltransferase, EC 2.7.7.19, 2.7.7.48, 2.7.7.6
   ATP + A 3'-phosphopolynucleotide ⇌ diphosphate(3-) + A 3'-phosphopolynucleotide  (intracellular)
   Genes: hp2018_0760 or hp2018_1158 or hp2018_1257

7. polyribonucleotide:phosphate adenylyltransferase, EC 2.7.7.8
   A 3'-phosphopolynucleotide + phosphate ⇌ A 3'-phosphopolynucleotide + ADP  (intracellular)
   Genes: hp2018_1174

8. polyribonucleotide:phosphate guanylyltransferase, EC 2.7.7.8
   A 3'-phosphopolynucleotide + phosphate ⇌ GDP(2-) + A 3'-phosphopolynucleotide  (intracellular)
   Genes: hp2018_1174

9. GTP:RNA guanylyltransferase (DNA-directed), EC 2.7.7.48, 2.7.7.6
   A 3'-phosphopolynucleotide + GTP ⇌ diphosphate(3-) + A 3'-phosphopolynucleotide  (intracellular)
   Genes: hp2018_0760 or hp2018_1158 or hp2018_1257

10. Deoxyadenosine 5'-triphosphate:DNA deoxynucleotidyltransferase (DNA-directed), EC 2.7.7.7
   diphosphate(3-) + DNA ⇌ dATP + DNA  (intracellular)
   Genes: hp2018_0432 or hp2018_0481 or hp2018_0702 or hp2018_1190 or hp2018_1210 or hp2018_1396 or hp2018_1406 or hp2018_1486

11. ATP:dADP phosphotransferase, EC 2.7.4.6
   ATP + dADP ⇌ dATP + ADP  (intracellular)
   Genes: hp2018_0205

12. dATP:pyruvate 2-O-phosphotransferase, EC 2.7.1.40
   pyruvate + dATP ⇌ H(+) + dADP + phosphoenolpyruvate  (intracellular)
   Genes: hp2018_0205

13. 2'-Deoxyadenosine 5'-diphosphate:oxidized-thioredoxin 2'-oxidoreductase, EC 1.17.4.1
   thioredoxin + ADP ⇌ thioredoxin disulfide + H2O + dADP  (intracellular)
   Genes: hp2018_0667 or hp2018_1046

14. ATP:dAMP phosphotransferase, EC 2.7.4.11, 2.7.4.3
   dADP + ADP ⇌ ATP + dAMP  (intracellular)
   Genes: hp2018_0606

15. 2'-Deoxyadenosine 5'-monophosphate phosphohydrolase, EC 3.1.3.5
   H2O + dAMP ⇌ 2'-deoxyadenosine + phosphate  (intracellular)
   Genes: hp2018_0915

16. Deoxyadenosine:orthophosphate ribosyltransferase, EC 2.4.2.1, 2.4.2.4
   adenine + 2-deoxy-alpha-D-ribose 1-phosphate(2-) ⇌ 2'-deoxyadenosine + phosphate  (intracellular)
   Genes: hp2018_1138

17. ATP:deoxyadenosine 5'-phosphotransferase, EC 2.7.1.74, 2.7.1.76
   H(+) + dAMP + ADP ⇌ ATP + 2'-deoxyadenosine  (intracellular)
   Genes: hp2018_0915

18. 2'-Deoxyguanosine 5'-diphosphate:oxidized-thioredoxin 2'-oxidoreductase, EC 1.17.4.1
   thioredoxin + GDP(2-) ⇌ thioredoxin disulfide + H2O + dGDP  (intracellular)
   Genes: hp2018_0667 or hp2018_1046

19. ATP:dGMP phosphotransferase, EC 2.7.4.12, 2.7.4.8
   dGDP + ADP ⇌ ATP + dGMP(2-)  (intracellular)
   Genes: hp2018_0331

20. 2'-Deoxyguanosine 5'-monophosphate phosphohydrolase, EC 3.1.3.2, 3.1.3.31, 3.1.3.5, 3.1.3.6, 3.6.1.11
   H2O + dGMP(2-) ⇌ 2'-deoxyguanosine + phosphate  (intracellular)
   Genes: hp2018_0915

21. Deoxyguanosine:orthophosphate ribosyltransferase, EC 2.4.2.1, 2.4.2.4
   guanine + 2-deoxy-alpha-D-ribose 1-phosphate(2-) ⇌ 2'-deoxyguanosine + phosphate  (intracellular)
   Genes: hp2018_1138

22. ATP:deoxyguanosine 5'-phosphotransferase, EC 2.7.1.113, 2.7.1.74
   H(+) + dGMP(2-) + ADP ⇌ ATP + 2'-deoxyguanosine  (intracellular)
   Genes: hp2018_0915

23. ATP:dGDP phosphotransferase, EC 2.7.4.6
   H(+) + ATP + dGDP ⇌ dGTP(3-) + ADP  (intracellular)
   Genes: hp2018_0205

24. Deoxyguanosine 5'-triphosphate:DNA deoxynucleotidyltransferase (DNA-directed), EC 2.7.7.7
   diphosphate(3-) + DNA ⇌ dGTP(3-) + DNA  (intracellular)
   Genes: hp2018_0432 or hp2018_0481 or hp2018_0702 or hp2018_1190 or hp2018_1210 or hp2018_1396 or hp2018_1406 or hp2018_1486

25. dGTP:pyruvate 2-O-phosphotransferase, EC 2.7.1.40
   pyruvate + dGTP(3-) ⇌ H(+) + dGDP + phosphoenolpyruvate  (intracellular)
   Genes: hp2018_0205

26. ATP:pyruvate 2-O-phosphotransferase, EC 2.7.1.40
   pyruvate + ATP ⇌ H(+) + ADP + phosphoenolpyruvate  (intracellular)
   Genes: hp2018_0205 or hp2018_0129

27. GTP:pyruvate 2-O-phosphotransferase, EC 2.7.1.40
   H(+) + pyruvate + GTP ⇌ H(+) + GDP(2-) + phosphoenolpyruvate  (intracellular)
   Genes: hp2018_0205

28. IMP:L-aspartate ligase (GDP-forming), EC 6.3.4.4
   H(+) + IMP(2-) + L-aspartate(1-) + GTP ⇌ 2 H(+) + GDP(2-) + N(6)-(1,2-dicarboxylatoethyl)-AMP(4-) + phosphate  (intracellular)
   Genes: hp2018_0264

29. N6-(1,2-dicarboxyethyl)AMP AMP-lyase (fumarate-forming), EC 4.3.2.2
   AMP + fumarate(2-) ⇌ N(6)-(1,2-dicarboxylatoethyl)-AMP(4-)  (intracellular)
   Genes: hp2018_1068

30. ATP:GMP phosphotransferase, EC 2.7.4.8
   H(+) + GMP(3-) + ATP ⇌ GDP(2-) + ADP  (intracellular)
   Genes: hp2018_0331

31. ATP:GDP phosphotransferase, EC 2.7.4.6, 2.7.4.8
   H(+) + GTP + ADP ⇌ ATP + GDP(2-)  (intracellular)
   Genes: hp2018_0205

32. AMP:diphosphate phospho-D-ribosyltransferase, EC 2.4.2.7, 2.4.2.8
   adenine + 5-phosphoribosyl diphosphate ⇌ diphosphate(3-) + AMP  (intracellular)
   Genes: hp2018_0561

33. Xanthosine-5'-phosphate:ammonia ligase (AMP-forming), EC 6.3.4.1, 6.3.5.2
   2 H(+) + diphosphate(3-) + GMP(3-) + AMP ⇌ NH4(+) + 5'-xanthylate(2-) + ATP  (intracellular)
   Genes: hp2018_1000

34. inosine-5'-phosphate:NADP+ oxidoreductase (aminating), EC 1.6.6.8, 1.7.1.7
   2 H(+) + GMP(3-) + NADPH ⇌ IMP(2-) + NH4(+) + NADP(+)  (intracellular)
   Genes: hp2018_0837

35. Inosine 5'-monophosphate phosphohydrolase, EC 3.1.3.1, 3.1.3.31, 3.1.3.5
   inosine + phosphate ⇌ IMP(2-) + H2O  (intracellular)
   Genes: hp2018_0915

36. IMP:NAD+ oxidoreductase, EC 1.1.1.205
   H(+) + NADH(2-) + 5'-xanthylate(2-) ⇌ IMP(2-) + H2O + NAD(+)  (intracellular)
   Genes: hp2018_0813

37. Urea amidohydrolase, EC 3.5.1.5
   2 H(+) + urea + H2O ⇌ CO(2) + 2 NH4(+)  (intracellular)
   Genes: hp2018_0078 or hp2018_0079

38. Xanthosine-5'-phosphate:L-glutamine amido-ligase (AMP-forming), EC 6.3.4.1, 6.3.5.2
   H2O + 5'-xanthylate(2-) + ATP + L-glutamine zwitterion ⇌ 2 H(+) + diphosphate(3-) + GMP(3-) + AMP + L-glutamate  (intracellular)
   Genes: hp2018_1000

39. Guanosine 5'-monophosphate phosphohydrolase, EC 3.1.3.1, 3.1.3.2, 3.1.3.25, 3.1.3.31, 3.1.3.5, 3.1.3.6, 3.6.1.11
   guanosine + phosphate ⇌ GMP(3-) + H2O  (intracellular)
   Genes: hp2018_0915

40. GMP:diphosphate 5-phospho-alpha-D-ribosyltransferase, EC 2.4.2.22, 2.4.2.7, 2.4.2.8
   guanine + 5-phosphoribosyl diphosphate ⇌ diphosphate(3-) + GMP(3-)  (intracellular)
   Genes: hp2018_0718 or hp2018_0561

41. XMP:pyrophosphate phosphoribosyltransferase, EC 2.4.2.22, 2.4.2.8
   9H-xanthine + 5-phosphoribosyl diphosphate ⇌ diphosphate(3-) + 5'-xanthylate(2-)  (intracellular)
   Genes: hp2018_0718

42. Xanthosine 5'-phosphate phosphohydrolase, EC 3.1.3.5
   H2O + 5'-xanthylate(2-) ⇌ xanthosine + phosphate  (intracellular)
   Genes: hp2018_0915

43. Xanthosine:orthophosphate ribosyltransferase, EC 2.4.2.-, 2.4.2.1
   9H-xanthine + alpha-D-ribose 1-phosphate(2-) ⇌ xanthosine + phosphate  (intracellular)
   Genes: hp2018_1138

44. ATP:ADP phosphatransferase, EC 2.4.2.12, 2.7.4.6, 3.6.4.10
   ATP + ADP ⇌ ATP + ADP  (intracellular)
   Genes: hp2018_0205

45. ATP:AMP phosphotransferase, EC 2.7.4.3
   AMP + ATP ⇌ 2 ADP  (intracellular)
   Genes: hp2018_0606

46. Deoxyinosine:orthophosphate ribosyltransferase, EC 2.4.2.1, 2.4.2.4
   hypoxanthine + 2-deoxy-alpha-D-ribose 1-phosphate(2-) ⇌ phosphate + 2'-deoxyinosine  (intracellular)
   Genes: hp2018_1138

47. ATP:IDP phosphotransferase, EC 2.7.4.6
   H(+) + ATP + IDP ⇌ ITP(3-) + ADP  (intracellular)
   Genes: hp2018_0205

48. guanosine 3'-diphosphate 5'-triphosphate 5'-phosphohydrolase, EC 3.6.1.11, 3.6.1.40
   2 H(+) + guanosine 3',5'-bis(diphosphate) + phosphate ⇌ H(+) + guanosine 3'-diphosphate 5'-triphosphate + H2O  (intracellular)
   Genes: hp2018_0288

49. ATP:GTP 3'-diphosphotransferase, EC 2.7.6.5
   H(+) + AMP + guanosine 3'-diphosphate 5'-triphosphate ⇌ ATP + GTP  (intracellular)
   Genes: hp2018_0759

50. 2',3'-Cyclic GMP 3'-nucleotidohydrolase, EC 3.1.4.16
   H2O + 2',3'-cyclic GMP ⇌ H(+) + 3'-GMP  (intracellular)
   Genes: hp2018_0113

51. 2',3'-Cyclic AMP 3'-nucleotidohydrolase, EC 3.1.4.16
   H2O + 2',3'-cyclic AMP ⇌ H(+) + 3'-AMP  (intracellular)
   Genes: hp2018_0113

52. ATP:dIDP phosphotransferase, EC 2.7.4.6
   dIDP + ATP ⇌ dITP + ADP  (intracellular)
   Genes: hp2018_0205

53. ATP:adenosine 5'-phosphotransferase, EC 2.7.1.20, 2.7.1.74
   H(+) + AMP + ADP ⇌ adenosine + ATP  (intracellular)
   Genes: hp2018_0915

54. Adenosine 5'-monophosphate phosphohydrolase, EC 3.1.3.1, 3.1.3.2, 3.1.3.31, 3.1.3.5, 3.1.3.6, 3.6.1.11, 3.6.1.5, 3.6.1.9
   adenosine + phosphate ⇌ AMP + H2O  (intracellular)
   Genes: hp2018_0915

55. Adenosine:phosphate alpha-D-ribosyltransferase, EC 2.4.2.1, 2.4.2.28
   adenosine + phosphate ⇌ adenine + alpha-D-ribose 1-phosphate(2-)  (intracellular)
   Genes: hp2018_1138

56. Adenosine ribohydrolase, EC 3.2.2.1, 3.2.2.7, 3.2.2.8
   H2O + adenosine ⇌ adenine + beta-D-ribose  (intracellular)
   Genes: hp2018_1138

57. inosine:phosphate alpha-D-ribosyltransferase, EC 2.4.2.1, 2.4.2.15, 2.4.2.44
   hypoxanthine + alpha-D-ribose 1-phosphate(2-) ⇌ inosine + phosphate  (intracellular)
   Genes: hp2018_1138

58. guanosine:phosphate alpha-D-ribosyltransferase, EC 2.4.2.1, 2.4.2.15
   guanine + alpha-D-ribose 1-phosphate(2-) ⇌ guanosine + phosphate  (intracellular)
   Genes: hp2018_1138

Genes: hp2018_0725, hp2018_1139, hp2018_1238, hp2018_0667, hp2018_1046, hp2018_1178, hp2018_1068, hp2018_1174, hp2018_0760, hp2018_1158, hp2018_1257, hp2018_0432, hp2018_0481, hp2018_0702, hp2018_1190, hp2018_1210, hp2018_1396, hp2018_1406, hp2018_1486, hp2018_0205, hp2018_0606, hp2018_0264, hp2018_0915, hp2018_0561, hp2018_1138, hp2018_0837, hp2018_0813, hp2018_1000, hp2018_0331, hp2018_0078, hp2018_0079, hp2018_0288, hp2018_0759, hp2018_0718, hp2018_0113, hp2018_0129